Glycerophospholipid metabolism in Homo sapiens
Subsystem of BtaSBML2964 (kaist-sbml/BtaSBML2964), a genome-scale metabolic model of Homo sapiens. It holds 97 reactions and 107 genes.

1. ATP:glycerol 3-phosphotransferase, EC 2.7.1.30
   ATP + glycerol => ADP + H+ + sn-glycerol-3-phosphate  (mitochondria)
   Genes: GK or GK5 or LOC538702
   Evidence: PMID 6316940

2. acyl-CoA:sn-glycerol-3-phosphate 1-O-acyltransferase, EC 2.3.1.15
   sn-glycerol-3-phosphate + acyl-CoA pool => CoA + 1-acylglycerol-3P pool  (mitochondria)
   Genes: GPAT2 or GPAT4 or GPAT3 or GPAM
   Evidence: PMID 12573444, 17170135, 17389595

3. acyl-CoA:1-acyl-sn-glycerol-3-phosphate 2-O-acyltransferase, EC 2.3.1.51
   1-acylglycerol-3P pool + acyl-CoA pool => CoA + phosphatidate-CL pool  (mitochondria)
   Genes: ABHD5 or AGPAT2 or MBOAT1 or AGPAT4 or AGPAT1 or MBOAT2 or AGPAT3 or LCLAT1 or AGPAT5
   Evidence: PMID 16620771

4. MAR00581, EC 2.7.7.41
   CTP + H+ + phosphatidate-CL pool => CDP-diacylglycerol-CL pool + PPi  (mitochondria)
   Genes: CDS2 or CDS1
   Evidence: PMID 1330695, 9115637

5. MAR00582, EC 2.7.8.5
   CDP-diacylglycerol-CL pool + sn-glycerol-3-phosphate => CMP + H+ + PGP-CL pool  (mitochondria)
   Genes: PGS1
   Evidence: PMID 10799718, 12531542, 566612

6. MAR00584, EC 3.1.3.27
   H2O + PGP-CL pool => PG-CL pool + Pi  (mitochondria)
   Evidence: PMID 10799718, 12531542, 566612

7. CDP-diacylglycerol:phosphatidylglycerol 3-phosphatidyltransferase, EC 2.7.8.-
   CDP-diacylglycerol-CL pool + PG-CL pool => CL pool + CMP + H+  (mitochondria)
   Genes: CRLS1
   Evidence: PMID 10799718, 12531542, 1550861, 566612, 7833797

8. sn-Glycerol-3-phosphate:NAD+ 2-oxidoreductase, EC 1.1.1.8
   DHAP + H+ + NADH => NAD+ + sn-glycerol-3-phosphate  (peroxisome)
   Genes: GPD1L or GPD1
   Evidence: PMID 17045662, 7772607

9. CDPglycerol phosphoglycerohydrolase
   CDP-glycerol + H2O <=> CMP + 2 H+ + sn-glycerol-3-phosphate  (cytosol)
   Genes: ADPRM

10. sn-glycerol 3-phosphate:quinone oxidoreductase, EC 1.1.5.3
   sn-glycerol-3-phosphate [cytosol] + ubiquinone [mitochondria] => DHAP [cytosol] + ubiquinol [mitochondria]
   Genes: GPD2
   Evidence: PMID 11955283, 2115809, 2923620, 3338458, 340460, 8401296, 8549872, 8579375, 9171333, 9244403, 9559543

11. sn-Glycerol-3-phosphate:NADP+ 2-oxidoreductase, EC 1.1.1.94
   DHAP + H+ + NADPH => NADP+ + sn-glycerol-3-phosphate  (cytosol)
   Genes: GPD1
   Evidence: PMID 16460752

12. sn-Glycerol-3-phosphate:(acceptor) 2-oxidoreductase, EC 1.1.5.3
   FAD + sn-glycerol-3-phosphate => DHAP + FADH2  (cytosol)
   Genes: GPD2

13. sn-Glycerol-3-phosphate:NAD+ 2-oxidoreductase, EC 1.1.1.8
   DHAP + H+ + NADH => NAD+ + sn-glycerol-3-phosphate  (cytosol)
   Genes: GPD1L or GPD1
   Evidence: PMID 17045662, 7772607

14. Phosphatidyl-CMP: Glycerophosphate Phosphatidyltransferase, EC 2.7.8.11
   sn-glycerol-3-phosphate + CDP-diacylglycerol-CL pool => CMP + H+ + PGP-CL pool  (cytosol)
   Genes: PGS1
   Evidence: PMID 10799718

15. Phosphatidylglycerol Phosphate Phosphatase (Homo Sapiens), EC 3.1.3.27
   H2O + PGP-CL pool => Pi + PG-CL pool  (cytosol)
   Genes: PTPMT1
   Evidence: PMID 10799718

16. Cardiolipin Synthase (Homo Sapiens), EC 2.3.1.21
   PG-CL pool + CDP-diacylglycerol-CL pool => CL pool + CMP + H+  (cytosol)
   Genes: CRLS1
   Evidence: PMID 10799718

17. Alkaline Phosphatase, EC 3.1.3.1
   DHAP + H2O => Pi + glycerone  (cytosol)
   Genes: ALPL or ALPI
   Evidence: PMID 3042787

18. acyl-CoA:1-acyl-sn-glycerol-3-phosphate 2-O-acyltransferase, EC 2.3.1.51
   1-acylglycerol-3P pool + acyl-CoA pool => CoA + phosphatidate-LD-PC pool  (cytosol)
   Genes: ABHD5 or AGPAT2 or MBOAT1 or AGPAT4 or AGPAT1 or MBOAT2 or AGPAT3 or LCLAT1 or AGPAT5
   Evidence: PMID 16620771

19. 1,2-diacyl-sn-glycerol 3-phosphate phosphohydrolase, EC 3.1.3.4
   H2O + phosphatidate-LD-PC pool => 1,2-diacylglycerol-LD-PC pool + Pi  (cytosol)
   Genes: PLPP1 or LPIN1 or PLPP2 or PLPPR2 or LPIN2 or PLPPR3 or PLPP3 or PLPP4 or PLPPR4 or LPIN3
   Evidence: PMID 8403799, 9370313

20. MAR00625, EC 2.7.8.2
   1,2-diacylglycerol-LD-PC pool + CDP-choline => CMP + H+ + PC-LD pool  (cytosol)
   Genes: CHPT1 or CEPT1
   Evidence: PMID 3029085, 6295501

21. MAR00623, EC 2.7.8.29
   PC-LD pool + serine => choline + PS-LD pool  (cytosol)
   Genes: PTDSS1
   Evidence: PMID 10718344, 10600531

22. ATP:choline phosphotransferase, EC 2.7.1.32
   ATP + choline => ADP + H+ + phosphocholine  (cytosol)
   Genes: CHKA or CHKB
   Evidence: PMID 11964179, 1618328, 199433, 9370318

23. CTP:choline-phosphate cytidylyltransferase, EC 2.7.7.15
   CTP + H+ + phosphocholine => CDP-choline + PPi  (cytosol)
   Genes: PCYT1B or PCYT1A
   Evidence: PMID 10480912, 2557076, 8385107, 9593753

24. MAR00468, EC 2.7.8.2
   1,2-diacylglycerol-bile-PC pool + CDP-choline => bile-PC pool + CMP + H+  (cytosol)
   Genes: CHPT1 or CEPT1
   Evidence: PMID 3029085, 6295501

25. Phosphocholine phosphohydrolase, EC 3.1.3.75
   H2O + phosphocholine => choline + Pi  (cytosol)
   Genes: PHOSPHO1

26. Acetyl-CoA:choline O-acetyltransferase, EC 2.3.1.6
   acetyl-CoA + choline => acetylcholine + CoA  (cytosol)
   Genes: CHAT

27. Acetylcholine aectylhydrolase, EC 3.1.1.7, 3.1.1.8
   acetylcholine + H2O => acetate + choline + H+  (cytosol)
   Genes: BCHE or ACHE

28. Phsophatidyl-L-serine carboxy-lyase, EC 4.1.1.65
   H+ + PS-LD pool => CO2 + PE-LD pool  (cytosol)
   Genes: PISD

29. L-1-phosphatidylethanolamine:L-serine phosphatidyltransferase, EC 2.7.8.29
   PE-LD pool + serine => ethanolamine + PS-LD pool  (cytosol)
   Genes: PTDSS2
   Evidence: PMID 15052332

30. ethanolamine ammonia-lyase (acetaldehyde-forming), EC 4.3.1.7
   ethanolamine => acetaldehyde + H+ + NH3  (cytosol)

31. ATP:ethanolamine O-phosphotransferase, EC 2.7.1.82
   ATP + ethanolamine => ADP + ethanolamine-phosphate + H+  (cytosol)
   Genes: ETNK1 or CHKA or ETNK2 or CHKB
   Evidence: PMID 216713, 9370318

32. Phosphoethanolamine phosphohydrolase, EC 3.1.3.75
   ethanolamine-phosphate + H2O => ethanolamine + Pi  (cytosol)
   Genes: PHOSPHO1
   Evidence: PMID 14983068

33. CTP:ethanolamine-phosphate cytidylyltransferase, EC 2.7.7.14
   CTP + ethanolamine-phosphate + H+ => CDP-ethanolamine + PPi  (cytosol)
   Genes: PCYT2
   Evidence: PMID 8385107

34. CDPethanolamine:1,2-diacylglycerol ethanolaminephosphotransferase, EC 2.7.8.1
   1,2-diacylglycerol-LD-PE pool + CDP-ethanolamine => CMP + H+ + PE-LD pool  (cytosol)
   Genes: SELENOI or CEPT1
   Evidence: PMID 17132865

35. phosphatidylethanolamine phosphatidohydrolase, EC 3.1.4.4
   H2O + PE-LD pool => ethanolamine + H+ + phosphatidate-LD-PE pool  (cytosol)
   Genes: PLD4 or PLD2 or PLD3 or PLD1
   Evidence: PMID 1869526

36. 1,2-diacyl-sn-glycerol 3-phosphate phosphohydrolase, EC 3.1.3.4
   H2O + phosphatidate-LD-PE pool => 1,2-diacylglycerol-LD-PE pool + Pi  (cytosol)
   Genes: PLPP1 or LPIN1 or PLPP2 or PLPPR2 or LPIN2 or PLPPR3 or PLPP3 or PLPP4 or PLPPR4 or LPIN3
   Evidence: PMID 8403799, 9370313

37. phosphatidylethanolamine 2-acylhydrolase, EC 3.1.1.4
   H2O + PE-LD pool => 1-acyl-PE pool + H+ + fatty acid pool  (cytosol)
   Genes: PLA2G1B or PLA2G4B or PLA2G12A or PLB1 or PLA2G4A or PLA2G4E or PLA2G12B or PLA2G4F or PLA2G2E or PLA2G4D or PLA2G3 or PLA2G5 or PLA2G2F or PLA2G2A or PLA2G6 or PLA2G10 or PLA2G2D or PLAAT3 or PLA2G2C or PLA2G2D1 or LOC618367

38. Acyl-CoA:1-acyl-sn-glycero-3-phosphoethanolamine O-acyltransferase, EC 2.3.1.23
   1-acyl-PE pool + acyl-CoA pool => CoA + PE-LD pool  (cytosol)
   Genes: LPCAT3 or LPCAT1 or LPCAT2 or LPCAT4

39. 1-Acyl-sn-glycero-3-phosphoethanolamine aldehydohydrolase, EC 3.1.1.5
   1-acyl-PE pool + H2O => H+ + sn-glycerol-3-PE + fatty acid pool  (cytosol)
   Genes: LYPLA2 or CLCF1 or PLB1 or PLA2G4A or PNPLA6 or ASPG or PNPLA7 or PNPLA8 or LYPLA1

40. sn-Glycero-3-phosphoethanolamine glycerophosphohydrolase, EC 3.1.4.2
   H2O + sn-glycerol-3-PE => ethanolamine + H+ + sn-glycerol-3-phosphate  (cytosol)
   Genes: GPCPD1

41. MAR07597
   alkyl-glycerone-3-phosphate + 2 H+ + NADPH + fatty acid pool => 2-acyl-1-alkyl-sn-glycero-3-phosphate + H2O + NADP+  (cytosol)

42. CDPethanolamine:1,2-diacylglycerol ethanolaminephosphotransferase, EC 2.7.8.1
   1,2-diacylglycerol-LD-PS pool + CDP-ethanolamine => CMP + H+ + PE-PS-LD pool  (cytosol)
   Genes: SELENOI or CEPT1
   Evidence: PMID 17132865

43. Phsophatidyl-L-serine carboxy-lyase, EC 4.1.1.65
   CO2 + PE-PS-LD pool => H+ + PS-LD pool  (cytosol)
   Genes: PISD
   Evidence: PMID 15052332, 6859873, 9211308

44. MAR00660, EC 3.1.4.4
   H2O + PS-LD pool => H+ + phosphatidate-LD-PS pool + serine  (cytosol)
   Genes: PLD4 or PLD2 or PLD3 or PLD1
   Evidence: PMID 11182251

45. 1,2-diacyl-sn-glycerol 3-phosphate phosphohydrolase, EC 3.1.3.4
   H2O + phosphatidate-LD-PS pool => 1,2-diacylglycerol-LD-PS pool + Pi  (cytosol)
   Genes: PLPP1 or LPIN1 or PLPP2 or PLPPR2 or LPIN2 or PLPPR3 or PLPP3 or PLPP4 or PLPPR4 or LPIN3
   Evidence: PMID 8403799, 9370313

46. S-Adenosyl-L-methionine:ethanolamine-phosphate N-methyltransferase, EC 2.1.1.103
   ethanolamine-phosphate + SAM => H+ + N-methylethanolamine-phosphate + SAH  (cytosol)
   Genes: CYP27A1
   Evidence: PMID 2403362

47. S-Adenosyl-L-methionine:methylethanolamine phosphate N-methyltransferase, EC 2.1.1.103
   N-methylethanolamine-phosphate + SAM => 2 H+ + phosphodimethylethanolamine + SAH  (cytosol)
   Genes: CYP27A1
   Evidence: PMID 2403362

48. S-Adenosyl-L-methionine:phosphodimethylethanolamine N-methyltransferase, EC 2.1.1.103
   phosphodimethylethanolamine + SAM => phosphocholine + SAH  (cytosol)
   Genes: CYP27A1
   Evidence: PMID 2403362

49. phosphatidylcholine phosphatidohydrolase, EC 3.1.4.4
   H2O + PC-LD pool => choline + H+ + phosphatidate-LD-PC pool  (cytosol)
   Genes: PLD3 or PLD2 or PLD1 or PLD6 or PLD4
   Evidence: PMID 10425394, 10818442, 1869526

50. phosphatidylcholine 2-acylhydrolase, EC 3.1.1.4
   H2O + PC-LD pool => 2-lysolecithin pool + H+ + fatty acid pool  (cytosol)
   Genes: PLA2G1B or PLA2G4B or PLA2G12A or PLB1 or PLA2G4A or PLA2G4E or PLA2G12B or PLA2G4F or PLA2G2E or PLA2G4D or PLA2G3 or PLA2G5 or PLA2G2F or PLA2G2A or PLA2G6 or PLA2G10 or PLA2G2D or PLAAT3 or PLA2G2C or PLA2G2D1 or LOC618367
   Evidence: PMID 11275266, 14744027, 7356635

51. Acyl-CoA:1-acyl-sn-glycero-3-phosphocholine O-acyltransferase, EC 2.3.1.23
   2-lysolecithin pool + acyl-CoA pool => CoA + PC-LD pool  (cytosol)
   Genes: LPCAT3 or LPCAT1 or LPCAT2 or LPCAT4

52. Phosphatidylcholine:sterol O-acyltransferase, EC 2.3.1.43
   cholesterol + PC-LD pool => 2-lysolecithin pool + cholesterol-ester pool  (cytosol)
   Genes: LCAT
   Evidence: PMID 4335615, 4340992, 9829992

53. 1-Acyl-sn-glycero-3-phosphocholine acylhydrolase, EC 3.1.1.5
   2-lysolecithin pool + H2O => H+ + sn-glycerol-3-PC + fatty acid pool  (cytosol)
   Genes: LYPLA2 or CLCF1 or PLB1 or PLA2G4A or PNPLA6 or ASPG or PNPLA7 or PNPLA8 or LYPLA1

54. sn-Glycero-3-phosphocholine glycerophosphohydrolase, EC 3.1.4.2
   H2O + sn-glycerol-3-PC => choline + H+ + sn-glycerol-3-phosphate  (cytosol)
   Genes: GPCPD1

55. sn-Glycero-3-phosphocholine cholinephosphohydrolase, EC 3.1.4.38
   H2O + sn-glycerol-3-PC => glycerol + H+ + phosphocholine  (cytosol)
   Genes: ENPP6

56. ATP:glycerol 3-phosphotransferase, EC 2.7.1.30
   ATP + glycerol => ADP + H+ + sn-glycerol-3-phosphate  (cytosol)
   Genes: GK or GK5 or LOC538702
   Evidence: PMID 15845384, 6316940

57. Glycerophosphocholine Phosphodiesterase, EC 3.1.4.2
   H2O + sn-glycerol-3-PC => choline + H+ + Glycerol 2-Phosphate  (cytosol)
   Genes: GPCPD1
   Evidence: PMID 182119, 3829393

58. acyl-CoA:1-acyl-sn-glycerol-3-phosphate 2-O-acyltransferase, EC 2.3.1.51
   1-acylglycerol-3P pool + acyl-CoA pool => CoA + phosphatidate-LD-PE pool  (cytosol)
   Genes: ABHD5 or AGPAT2 or MBOAT1 or AGPAT4 or AGPAT1 or MBOAT2 or AGPAT3 or LCLAT1 or AGPAT5
   Evidence: PMID 16620771

59. acyl-CoA:1-acyl-sn-glycerol-3-phosphate 2-O-acyltransferase, EC 2.3.1.51
   1-acylglycerol-3P pool + acyl-CoA pool => CoA + phosphatidate-LD-PS pool  (cytosol)
   Genes: ABHD5 or AGPAT2 or MBOAT1 or AGPAT4 or AGPAT1 or MBOAT2 or AGPAT3 or LCLAT1 or AGPAT5
   Evidence: PMID 16620771

60. acyl-CoA:1-acyl-sn-glycerol-3-phosphate 2-O-acyltransferase, EC 2.3.1.51
   1-acylglycerol-3P pool + acyl-CoA pool => CoA + phosphatidate-LD-PI pool  (cytosol)
   Genes: ABHD5 or AGPAT2 or MBOAT1 or AGPAT4 or AGPAT1 or MBOAT2 or AGPAT3 or LCLAT1 or AGPAT5
   Evidence: PMID 16620771

61. 1,2-diacyl-sn-glycerol 3-phosphate phosphohydrolase, EC 3.1.3.4
   H2O + phosphatidate-LD-PI pool => 1,2-diacylglycerol-LD-PI pool + Pi  (cytosol)
   Genes: PLPP1 or LPIN1 or PLPP2 or PLPPR2 or LPIN2 or PLPPR3 or PLPP3 or PLPP4 or PLPPR4 or LPIN3
   Evidence: PMID 8403799, 9370313

62. CTP:phosphatidate cytidyltransferase, EC 2.7.7.41
   CDP-diacylglycerol-LD-PI pool + PPi <=> CTP + H+ + phosphatidate-LD-PI pool  (cytosol)
   Genes: CDS2 or CDS1
   Evidence: PMID 1330695, 9370329

63. Phosphatidate Cytidylyltransferase, EC 2.7.7.41
   CTP + H+ + phosphatidate-LD-PI pool => CDP-diacylglycerol-LD-PI pool + PPi  (cytosol)
   Genes: CDS2 or CDS1

64. CDP-diacylglycerol:myo-inositol 3-phosphatidyltransferase, EC 2.7.8.11
   CDP-diacylglycerol-LD-PI pool + inositol => CMP + H+ + PI pool  (cytosol)
   Genes: CDIPT
   Evidence: PMID 9370331

65. acyl-CoA:1-acyl-sn-glycerol-3-phosphate 2-O-acyltransferase, EC 2.3.1.51
   1-acylglycerol-3P pool + acyl-CoA pool => CoA + phosphatidate-LD-SM pool  (cytosol)
   Genes: ABHD5 or AGPAT2 or MBOAT1 or AGPAT4 or AGPAT1 or MBOAT2 or AGPAT3 or LCLAT1 or AGPAT5
   Evidence: PMID 16620771

66. 1,2-diacyl-sn-glycerol 3-phosphate phosphohydrolase, EC 3.1.3.4
   H2O + phosphatidate-LD-SM pool => 1,2-diacylglycerol-LD-SM pool + Pi  (cytosol)
   Genes: PLPP1 or LPIN1 or PLPP2 or PLPPR2 or LPIN2 or PLPPR3 or PLPP3 or PLPP4 or PLPPR4 or LPIN3
   Evidence: PMID 8403799, 9370313

67. acyl-CoA:1-acyl-sn-glycerol-3-phosphate 2-O-acyltransferase, EC 2.3.1.51
   1-acylglycerol-3P-bile-PC pool + acyl-CoA-bile-PC pool => CoA + phosphatidate-bile-PC pool  (cytosol)
   Genes: ABHD5 or AGPAT2 or MBOAT1 or AGPAT4 or AGPAT1 or MBOAT2 or AGPAT3 or LCLAT1 or AGPAT5
   Evidence: PMID 16620771

68. 1,2-diacyl-sn-glycerol 3-phosphate phosphohydrolase, EC 3.1.3.4
   H2O + phosphatidate-bile-PC pool => 1,2-diacylglycerol-bile-PC pool + Pi  (cytosol)
   Genes: PLPP1 or LPIN1 or PLPP2 or PLPPR2 or LPIN2 or PLPPR3 or PLPP3 or PLPP4 or PLPPR4 or LPIN3
   Evidence: PMID 15258914, 17463059

69. CDP-diacylglycerol:myo-inositol 3-phosphatidyltransferase, EC 2.7.8.11
   CDP-diacylglycerol-LD-PI pool + inositol => CMP + H+ + PI pool  (endoplasmic reticulum)
   Genes: CDIPT
   Evidence: PMID 9370331

70. MAR07591, EC 1.1.1.2
   NADP+ + 1-acylglycerol-3P pool <=> acylglycerone-phosphate + H+ + NADPH  (cytosol)
   Genes: AKR1A1
   Evidence: PMID 7669785

71. 1-Acyl-glycerone-3-phosphate:long-chain-alcohol O-3-phospho-2-oxopropanyltransferase, EC 2.5.1.26
   acylglycerone-phosphate + Hydroxy Alkyl Chain => alkyl-glycerone-3-phosphate + H+ + fatty acid pool  (peroxisome)
   Genes: AGPS

72. plasmanylethanolamine,ferrocytochrome b5:oxygen oxidoreductase (plasmenylethanolamine-forming), EC 1.14.99.19
   1-alkyl-2-acylglycerophosphoethanolamine + H+ + NADPH + O2 => 2 H2O + NADP+ + O-1-alk-1-enyl-2-acyl-sn-glycero-3-phosphoethanolamine  (cytosol)
   Genes: PEDS1

73. 1-Alkyl-2-acetyl-sn-glycero-3-phosphocholine acetohydrolase, EC 3.1.1.47
   2-acetyl-1-alkyl-sn-glycero-3-phosphocholine + H2O => 1-organyl-2-lyso-sn-glycero-3-phosphocholine + acetate + H+  (extracellular)
   Genes: PLA2G7

74. ATP:glycerone phosphotransferase, EC 2.7.1.29
   ATP + glycerone => ADP + DHAP + H+  (extracellular)
   Genes: TKFC

75. Acetyl-CoA:choline O-acetyltransferase, EC 2.3.1.6
   acetylcholine + CoA <=> acetyl-CoA + choline  (nucleus)
   Genes: CHAT

76. Acetylcholine aectylhydrolase, EC 3.1.1.7, 3.1.1.8
   acetylcholine + H2O => acetate + choline + H+  (extracellular)
   Genes: BCHE or ACHE

77. 1-Alkyl-2-acetyl-sn-glycero-3-phosphocholine acetohydrolase, EC 3.1.1.47
   2-acetyl-1-alkyl-sn-glycero-3-phosphocholine + H2O => 1-alkyl-2-lysoglycerol-3-phosphocholine + acetate + H+  (extracellular)
   Genes: PLA2G7

78. MAR08522
   1-radyl-2-acyl-sn-glycero-3-phosphocholine + H2O => 1-alkyl-2-lysoglycerol-3-phosphocholine + H+ + fatty acid pool  (cytosol)

79. Acetyl-CoA:1-alkyl-sn-glycero-3-phosphocholine 2-O-acetyltransferase
   1-alkyl-2-lysoglycerol-3-phosphocholine + acetyl-CoA => 2-acetyl-1-alkyl-sn-glycero-3-phosphocholine + CoA  (cytosol)
   Genes: LPCAT1 or LPCAT2 or LPCAT4

80. 1-Alkyl-2-acetyl-sn-glycero-3-phosphocholine acetohydrolase, EC 3.1.1.47
   2-acetyl-1-alkyl-sn-glycero-3-phosphocholine + H2O => 1-organyl-2-lyso-sn-glycero-3-phosphocholine + acetate + H+  (cytosol)
   Genes: (PAFAH1B1 and PAFAH1B2 and PAFAH1B3) or PAFAH2 or ASPG

81. Acetyl-CoA:1-alkyl-sn-glycero-3-phosphocholine 2-O-acetyltransferase, EC 2.3.1.67
   1-organyl-2-lyso-sn-glycero-3-phosphocholine + acetyl-CoA => 2-acetyl-1-alkyl-sn-glycero-3-phosphocholine + CoA  (cytosol)
   Genes: LPCAT2 or LPCAT1

82. 1-Alkyl-2-acetyl-sn-glycero-3-phosphocholine acetohydrolase, EC 3.1.1.47
   2-acetyl-1-alkyl-sn-glycero-3-phosphocholine + H2O => 1-alkyl-2-lysoglycerol-3-phosphocholine + acetate + H+  (cytosol)
   Genes: (PAFAH1B1 and PAFAH1B2 and PAFAH1B3) or PAFAH2 or ASPG

83. MAR03824, EC 1.14.14.1
   1-alkyl-2-lysoglycerol-3-phosphocholine + H2O => choline + H+ + 1-Alkyl-Sn-Glycerol 3-Phosphate  (cytosol)

84. MAR03382
   acetyl-CoA + 1-Alkyl-Sn-Glycerol 3-Phosphate <=> CoA + 1-Alkyl-2-Acetyl-Sn-Glycerol 3-Phosphate  (cytosol)

85. Alkylacetylglycerophosphatase, EC 3.1.3.59
   H2O + 1-Alkyl-2-Acetyl-Sn-Glycerol 3-Phosphate <=> 1-alkyl-2-acetyl-sn-glycerol + Pi  (cytosol)
   Evidence: PMID 8786821

86. phosphatidylcholine phosphatidohydrolase, EC 3.1.4.4
   H2O + PC-LD pool => choline + H+ + phosphatidate-LD-PC pool  (Golgi apparatus)
   Genes: PLD4 or PLD2 or PLD3 or PLD1

87. phosphatidylcholine phosphatidohydrolase, EC 3.1.4.4
   H2O + PC-LD pool => choline + H+ + phosphatidate-LD-PC pool  (endoplasmic reticulum)
   Genes: PLD4 or PLD2 or PLD3 or PLD1

88. Phosphatidate Cytidylyltransferase, EC 2.7.7.41
   CTP + H+ + phosphatidate-LD-PI pool => PPi + CDP-diacylglycerol-LD-PI pool  (mitochondria)
   Genes: CDS2 or CDS1

89. Diacylglycerol Phosphate Kinase (Homo Sapiens), EC 2.7.1.107
   1,2-diacylglycerol-LD-TAG pool + ATP <=> ADP + H+ + phosphatidate-LD-TAG pool  (nucleus)
   Genes: DGKI or DGKZ

90. Choline Phosphatase, EC 3.1.4.4
   H2O + PC-LD pool => choline + H+ + phosphatidate-LD-PC pool  (mitochondria)
   Genes: PLD1
   Evidence: PMID 11481335, 8530346

91. Phosphatidylserine Decarboxylase, EC 4.1.1.65
   H+ + PS-LD pool => CO2 + PE-LD pool  (mitochondria)
   Genes: PISD
   Evidence: PMID 15052331, 9370338

92. Alcohol Dehydrogenase (NADP+), EC 1.1.1.2
   H+ + NADPH + 1-Acylglycerone 3-Phosphate => NADP+ + Lysophosphatidic Acid  (cytosol)
   Genes: AKR1A1
   Evidence: PMID 7669785

93. Alcohol Dehydrogenase (NADP+), EC 1.1.1.2
   alkyl-glycerone-3-phosphate + H+ + NADPH => NADP+ + 1-Alkyl-Sn-Glycerol 3-Phosphate  (cytosol)
   Genes: AKR1A1
   Evidence: PMID 3615425

94. Phospholipase D, EC 3.1.4.4
   H2O + PS-LD pool => H+ + serine + phosphatidate-LD-PS pool  (Golgi apparatus)
   Genes: PLD1
   Evidence: PMID 11182251

95. Phospholipase D, EC 3.1.4.4
   H2O + PS-LD pool => H+ + serine + phosphatidate-LD-PS pool  (endoplasmic reticulum)
   Genes: PLD1
   Evidence: PMID 11182251

96. Secretion of VLDL
   Very Low Density Lipoprotein [cytosol] => Very Low Density Lipoprotein [extracellular]
   Evidence: PMID 12624568
   Note: ISBN:9781904798323;ISBN:9781282335806

97. Secretion of Chylomicron
   Chylomicron Lipoprotein [cytosol] => Chylomicron Lipoprotein [extracellular]
   Evidence: PMID 12624568
   Note: ISBN:9781904798323;ISBN:9781282335806

Genes: GK, GK5, LOC538702, CHPT1, CEPT1, GPD1, GPD1L, GPD2, ADPRM, GPAT2, GPAT4, GPAT3, GPAM, ABHD5, AGPAT2, MBOAT1, AGPAT4, AGPAT1, MBOAT2, AGPAT3, LCLAT1, AGPAT5, CDS2, CDS1, PGS1, CRLS1, PLPP1, LPIN1, PLPP2, PLPPR2, LPIN2, PLPPR3, PLPP3, PLPP4, PLPPR4, LPIN3, CDIPT, SELENOI, PISD, PTDSS2, PTDSS1, PLD3, PLD2, PLD1, PLD6, PLD4, PLA2G1B, PLA2G4B, PLA2G12A, PLB1, PLA2G4A, PLA2G4E, PLA2G12B, PLA2G4F, PLA2G2E, PLA2G4D, PLA2G3, PLA2G5, PLA2G2F, PLA2G2A, PLA2G6, PLA2G10, PLA2G2D, PLAAT3, PLA2G2C, PLA2G2D1, LOC618367, LPCAT3, LPCAT1, LPCAT2, LPCAT4, LYPLA2, CLCF1, PNPLA6, ASPG, PNPLA7, PNPLA8, LYPLA1, LCAT, GPCPD1, CHKA, CHKB, PCYT1B, PCYT1A, CHAT, BCHE, ACHE, ETNK1, ETNK2, PHOSPHO1, PCYT2, CYP27A1, AKR1A1, AGPS, PEDS1, PAFAH1B1, PAFAH1B2, PAFAH1B3, PAFAH2, PLA2G7, TKFC, ENPP6, ALPL, ALPI, DGKI, DGKZ, PTPMT1